Acarbose and validamycin biosynthesis - Pseudomonas fluorescens A506
KEGG pathway pfc00525
Organism: Pseudomonas fluorescens A506 (Prokaryotes > Bacteria > other Gammaproteobacteria > Pseudomonas)
The steps and any description are KEGG's general ones. This genome's genes are matched to them by orthology.
Class: Metabolism > Biosynthesis of other secondary metabolites

Reactions:
- alpha-D-Sedoheptulopyranose 7-phosphate => 2-epi-5-epi-Valiolone. alpha-D-Sedoheptulopyranose 7-phosphate <=> 2-epi-5-epi-Valiolone + Orthophosphate (R10937, EC 4.2.3.152). Catalysed by 2-epi-5-epi-valiolone synthase: PflA506_4591.
- D-Glucose 1-phosphate => dTDP-glucose. dTTP + D-Glucose 1-phosphate <=> Diphosphate + dTDP-glucose (R02328, EC 2.7.7.24). Catalysed by glucose-1-phosphate thymidylyltransferase: rfbA_1 (PflA506_0287), rfbA_2 (PflA506_1706).
- dTDP-glucose => dTDP-4-oxo-6-deoxy-D-glucose. dTDP-glucose <=> dTDP-4-oxo-6-deoxy-D-glucose + H2O (R06513, EC 4.2.1.46). Catalysed by dTDP-glucose 4,6-dehydratase: rfbB (PflA506_0288).

Compounds on the reference map, across all species:
D-Glucose 1-phosphate; dTDP-glucose; dTDP-4-amino-4,6-dideoxy-D-glucose; Acarbose; dTDP-4-oxo-6-deoxy-D-glucose; Validamycin A; 2-epi-5-epi-Valiolone; 2-epi-5-epi-Valiolone 7-phosphate; 5-epi-Valiolone 7-phosphate; 5-epi-Valiolone; 2-Keto-5-epi-valiolone; Valienone; Valienone 7-phosphate; Salbostatin; Cetoniacytone A; Validoxylamine A; alpha-D-Sedoheptulopyranose 7-phosphate; Acarbose 7IV-phosphate; 5-epi-Valiolol 7-phosphate; 1-epi-Valienol 7-phosphate; 1,7-Diphospho-1-epi-valienol; NDP-1-epi-valienol 7-phosphate; dTDP-acarviose-7-phosphate; 1-epi-Valienol 1-phosphate; NDP-1-epi-valienol; Salbostatin 6'-phosphate; Validamine 7-phosphate; Validone 7-phosphate; Validoxylamine A 7'-phosphate; 2-Amino-5-epi-valiolone; 2-Aminovalienone; Cetoniacytone B; Validamycin B; Valienol 1-phosphate; GDP-valienol; Valienol 7-phosphate

Related pathways:
- Pentose phosphate pathway; Amino sugar and nucleotide sugar metabolism
